One subsystem of 130 (SBRG/bigg_models), a genome-scale metabolic model of an organism or community that the file does not name: 19 reactions and 19 genes.

reaction | equation | compartment | EC | gene rule | PMID
Aspartate kinase | ATP + L-Aspartate <=> 4-Phospho-L-aspartate + ADP | cytosol | 2.7.2.4 | ECDH1ME8569_0002 or ECDH1ME8569_3809 or ECDH1ME8569_3880 | -
Aspartate-semialdehyde dehydrogenase | L-Aspartate 4-semialdehyde + Phosphate + Nicotinamide adenine dinucleotide phosphate <=> 4-Phospho-L-aspartate + H+ + Nicotinamide adenine dinucleotide phosphate - reduced | cytosol | 1.2.1.11 | ECDH1ME8569_3311 | -
L-allo-threonine dehydrogenase | L-Allo-threonine + Nicotinamide adenine dinucleotide phosphate <=> L-2-Amino-3-oxobutanoate + H+ + Nicotinamide adenine dinucleotide phosphate - reduced | cytosol | 1.1.1.381 | ECDH1ME8569_1482 | -
L-2-amino-3-oxobutanoate decarboxylation (spontaneous) | H+ + L-2-Amino-3-oxobutanoate => Aminoacetone + CO2 | cytosol | 1.1.1.381 | none (spontaneous) | -
Aminopropanol dehydrogenase reversible | Aminoacetone + H+ + Nicotinamide adenine dinucleotide - reduced <=> Nicotinamide adenine dinucleotide + 1-Aminopropan-2-ol | cytosol | 1.1.1.75, 2.3.1.37 | ECDH1ME8569_3814 | -
Homoserine dehydrogenase (NADPH) | L-Homoserine + Nicotinamide adenine dinucleotide phosphate <=> L-Aspartate 4-semialdehyde + H+ + Nicotinamide adenine dinucleotide phosphate - reduced | cytosol | 1.1.1.3 | ECDH1ME8569_3809 or ECDH1ME8569_0002 | -
Dihydrodipicolinate synthase | L-Aspartate 4-semialdehyde + Pyruvate => H+ + 2,3-Dihydrodipicolinate + 2 H2O | cytosol | - | ECDH1ME8569_2404 | -
Dihydrodipicolinate reductase (NADPH) | H+ + Nicotinamide adenine dinucleotide phosphate - reduced + 2,3-Dihydrodipicolinate => Nicotinamide adenine dinucleotide phosphate + 2,3,4,5-Tetrahydrodipicolinate | cytosol | 1.3.1.26 | ECDH1ME8569_0028 | -
Tetrahydrodipicolinate succinylase | Succinyl-CoA + 2,3,4,5-Tetrahydrodipicolinate + H2O => Coenzyme A + N-Succinyl-2-L-amino-6-oxoheptanedioate | cytosol | 2.3.1.117 | ECDH1ME8569_0159 | -
Succinyldiaminopimelate transaminase | 2-Oxoglutarate + N-Succinyl-LL-2,6-diaminoheptanedioate <=> L-Glutamate + N-Succinyl-2-L-amino-6-oxoheptanedioate | cytosol | 2.6.1.17 | ECDH1ME8569_3239 | -
Homoserine kinase | ATP + L-Homoserine => H+ + O-Phospho-L-homoserine + ADP | cytosol | 2.7.1.39 | ECDH1ME8569_0003 | -
Threonine synthase | H2O + O-Phospho-L-homoserine => L-Threonine + Phosphate | cytosol | 4.2.3.1 | ECDH1ME8569_0004 | -
THRAi | L-Threonine => Glycine + Acetaldehyde | cytosol | - | ECDH1ME8569_2478 or ECDH1ME8569_0822 | -
Phospho-L-threonine phosphatase (periplasmic) | L-Threonine O-3-phosphate + H2O => Phosphate + L-Threonine | periplasm | 3.1.3 | ECDH1ME8569_3913 | -
Succinyl-diaminopimelate desuccinylase | H2O + N-Succinyl-LL-2,6-diaminoheptanedioate => LL-2,6-Diaminoheptanedioate + Succinate | cytosol | 3.5.1.18 | ECDH1ME8569_2397 | -
Diaminopimelate epimerase | LL-2,6-Diaminoheptanedioate <=> meso-2,6-Diaminoheptanedioate | cytosol | 5.1.1.7 | ECDH1ME8569_3689 | -
Diaminopimelate decarboxylase | H+ + meso-2,6-Diaminoheptanedioate => L-Lysine + CO2 | cytosol | 4.1.1.20 | ECDH1ME8569_2745 | -
Lysine decarboxylase | L-Lysine + H+ => CO2 + 1,5-Diaminopentane | cytosol | 4.1.1.18 | ECDH1ME8569_0179 | -
THRA2i | L-Allo-threonine => Glycine + Acetaldehyde | cytosol | - | ECDH1ME8569_2478 or ECDH1ME8569_0822 | -

Genes: ECDH1ME8569_3814, ECDH1ME8569_3311, ECDH1ME8569_0002, ECDH1ME8569_3809, ECDH1ME8569_3880, ECDH1ME8569_1482, ECDH1ME8569_2745, ECDH1ME8569_3689, ECDH1ME8569_0028, ECDH1ME8569_2404, ECDH1ME8569_0003, ECDH1ME8569_0179, ECDH1ME8569_3913, ECDH1ME8569_2397, ECDH1ME8569_3239, ECDH1ME8569_0159, ECDH1ME8569_2478, ECDH1ME8569_0822, ECDH1ME8569_0004

Subsystem: Threonine and Lysine Metabolism